One subsystem of AGORA2 Lactobacillus acidophilus La 14, a genome-scale metabolic model of Lactobacillus acidophilus La 14, version 2.01: 5 reactions and 7 genes.
Reactions are grouped by the subsystem they have in other AGORA2 strains.

reaction | equation | compartment | EC | gene rule | PMID
Cytidine Deaminase | Cytidine + H2O + H+ → Ammonium + Uridine | cytoplasm | 3.5.4.5 | LA14_RS06605 | -
Pyrimidine-Nucleoside Phosphorylase (Uracil) | phosphate + Uridine ⇌ alpha-D-Ribose 1-phosphate + uracil | cytoplasm | 2.4.2.2, 2.4.2.3 | LA14_RS05400 or LA14_RS05395 or LA14_RS05385 | -
dCMP deaminase irreversible | dCMP + H2O + H+ → dUMP + Ammonium | cytoplasm | - | LA14_RS01025 or SO785_RS07705 | -
Deoxycytidine Deaminase | Deoxycytidine + H2O + H+ → Deoxyuridine + Ammonium | cytoplasm | 3.5.4.5 | LA14_RS06605 | -
DUTP Diphosphatase | dUTP + H2O → dUMP + H+ + Diphosphate | cytoplasm | 3.6.1.-, 3.6.1.23, 3.6.1.9 | LA14_RS01720 | -

Subsystem: Pyrimidine catabolism